glutamatedegradationIV in an organism or community that the file does not name
Subsystem of PlantCoreMetabolism v2.0.0 (cropsinsilico/tissue-specific-FBA-models), a genome-scale metabolic model of an organism or community that the file does not name. It holds 4 reactions.

1. GABATRANSAM-RXN:4-aminobutyrate aminotransferase (GABATRANSAM_RXN_m), EC 2.6.1.19
   2-KETOGLUTARATE + 4-AMINO-BUTYRATE -> L-Glutamate + SUCC-S-ALD  (mitochondrion)

2. SUCCINATE-SEMIALDEHYDE-DEHYDROGENASE-RXN:Succinate-semialdehyde dehydrogenase (SUCCINATE_SEMIALDEHYDE_DEHYDROGENASE_RXN_m), EC 1.2.1.24
   NAD + H2O + SUCC-S-ALD -> 2 H+ + Succinate + NADH  (mitochondrion)

3. RXN-6902:NIL (RXN_6902_m), EC 2.6.1.19
   4-AMINO-BUTYRATE + Pyruvate -> L-ALPHA-ALANINE + SUCC-S-ALD  (mitochondrion)

4. GLUTDECARBOX-RXN:Glutamate decarboxylase (GLUTDECARBOX_RXN_c), EC 4.1.1.15
   H+ + L-Glutamate -> CARBON-DIOXIDE + 4-AMINO-BUTYRATE  (cytoplasm)